One subsystem of Shewanella_halifaxensis_HAW-EB4_SEED_model (yw595/SEED), a genome-scale metabolic model of Shewanella halifaxensis: 3 reactions and 4 genes.

- O2 + Phenylpyruvate => CO2 + 2-Hydroxyphenylacetate in the cytosol. Phenylpyruvate:oxygen oxidoreductase (hydroxylating,decarboxylating) (EC 1.13.11.27), encoded by (peg.2392) or (peg.2397).
- 5-Carboxymethyl-2-hydroxymuconate <=> 5-Carboxy-2-oxohept-3-enedioate in the cytosol. 5-Carboxymethyl-2-hydroxymuconate (EC 5.3.3.10), encoded by peg.1662.
- O2 + L-Phenylalanine + Tetrahydrobiopterin => H2O + L-Tyrosine + Dihydrobiopterin in the cytosol. L-Phenylalanine,tetrahydrobiopterin:oxygen oxidoreductase (EC 1.14.16.1), encoded by peg.1521.

Subsystem: Aromatic amino acid degradation